Peptide metabolism in Enterococcus faecium HF50203
Subsystem of AGORA2 Enterococcus faecium HF50203, a genome-scale metabolic model of Enterococcus faecium HF50203, version 2.01. It holds 18 reactions and 3 genes.

- L-alanyl-L-aspartate + H2O <-> L-alanine + L-aspartate in the cytosol. Hydrolysis of L-alanyl-L-aspartate (EC 3.4.11.23), encoded by SS9_RS07730 or SS9_RS07490 or SS9_RS06855.
- L-alanyl-L-glutamine + H2O <-> L-alanine + L-glutamine in the cytosol. Hydrolysis of L-alanyl-L-glutamine (EC 3.4.11.23), encoded by SS9_RS07730 or SS9_RS07490 or SS9_RS06855.
- L-alanyl-L-glutamate + H2O <-> L-alanine + L-glutamate in the cytosol. Hydrolysis of L-alanyl-L-glutamate (EC 3.4.11.23), encoded by SS9_RS07730 or SS9_RS07490 or SS9_RS06855.
- L-alanylglycine + H2O <-> L-alanine + Glycine in the cytosol. Hydrolysis of L-alanylglycine (EC 3.4.11.23), encoded by SS9_RS07730 or SS9_RS07490 or SS9_RS06855.
- L-alanyl-L-histidine + H2O <-> L-alanine + L-histidine in the cytosol. Hydrolysis of L-alanyl-L-histidine (EC 3.4.11.23), encoded by SS9_RS07730 or SS9_RS07490 or SS9_RS06855.
- L-alanyl-L-leucine + H2O <-> L-alanine + L-leucine in the cytosol. Hydrolysis of L-alanyl-L-leucine (EC 3.4.11.23), encoded by SS9_RS07730 or SS9_RS07490 or SS9_RS06855.
- L-alanyl-L-threonine + H2O <-> L-alanine + L-threonine in the cytosol. Hydrolysis of L-alanyl-L-threonine (EC 3.4.11.23), encoded by SS9_RS07730 or SS9_RS07490 or SS9_RS06855.
- H2O + L-methionyl-L-alanine <-> L-alanine + L-methionine in the cytosol. Hydrolysis of L-methionyl-L-alanine (EC 3.4.11.23), encoded by SS9_RS07730 or SS9_RS07490 or SS9_RS06855.
- Glycyl-L-methionine + H2O <-> Glycine + L-methionine in the cytosol. Hydrolysis of Glycyl-L-methionine (EC 3.4.11.23), encoded by SS9_RS07730 or SS9_RS07490 or SS9_RS06855.
- Glycyl-L-asparagine + H2O <-> L-asparagine + Glycine in the cytosol. Hydrolysis of Glycyl-L-asparagine (EC 3.4.11.23), encoded by SS9_RS07730 or SS9_RS07490 or SS9_RS06855.
- Glycyl-L-aspartate + H2O <-> L-aspartate + Glycine in the cytosol. Hydrolysis of Glycyl-L-aspartate (EC 3.4.11.23), encoded by SS9_RS07730 or SS9_RS07490 or SS9_RS06855.
- Glycyl-L-glutamine + H2O <-> L-glutamine + Glycine in the cytosol. Hydrolysis of Glycyl-L-glutamine (EC 3.4.11.23), encoded by SS9_RS07730 or SS9_RS07490 or SS9_RS06855.
- Glycyl-L-glutamate + H2O <-> L-glutamate + Glycine in the cytosol. Hydrolysis of Glycyl-L-glutamate (EC 3.4.11.23), encoded by SS9_RS07730 or SS9_RS07490 or SS9_RS06855.
- Glycylleucine + H2O <-> Glycine + L-leucine in the cytosol. Hydrolysis of Glycylleucine (EC 3.4.11.2), encoded by SS9_RS07730 or SS9_RS07490 or SS9_RS06855.
- Glycylphenylalanine + H2O <-> Glycine + L-phenylalanine in the cytosol. Hydrolysis of Glycylphenylalanine (EC 3.4.11.2), encoded by SS9_RS07730 or SS9_RS07490 or SS9_RS06855.
- Glycylproline + H2O <-> Glycine + L-proline in the cytosol. Hydrolysis of Prolylglycine (EC 3.4.13.18), encoded by SS9_RS07730 or SS9_RS07490 or SS9_RS06855.
- Glycyl-L-tyrosine + H2O <-> Glycine + L-tyrosine in the cytosol. Hydrolysis of Glycyl-L-tyrosine (EC 3.4.11.23), encoded by SS9_RS07730 or SS9_RS07490 or SS9_RS06855.
- Gly-Cys + H2O -> L-cysteine + Glycine in the cytosol. Gly-Cys aminopeptidase, encoded by SS9_RS07730 or SS9_RS07490 or SS9_RS06855.